One subsystem of 699034.5 (emmamglass/PATHGENN), a genome-scale metabolic model of Clostridioides difficile BI1: 6 reactions and 1 gene.
The model file names no subsystems; reactions are grouped by the subsystem or pathway that their identifiers have in BiGG, VMH, KEGG or MetaCyc, so a group may be only a fragment of its pathway.
Identifiers like cdf:CD630_09900 are KEGG genes, often of other species, which seem to stand in for this genome's matching genes.

- 2-(2'-Methylthio)ethylmalate <=> 3-(2'-Methylthio)ethylmalate in the cytosol. 2-(2'-methylthio)ethylmalate hydroxymutase (EC 5.4.4.-), encoded by cdf:CD630_09900.
- 2-(7'-Methylthio)heptylmalate <=> 3-(7'-Methylthio)heptylmalate in the cytosol. 2-(3'-methylthio)heptylmalate hydroxymutase (EC 5.4.4.-), encoded by cdf:CD630_09900.
- 2-(4'-Methylthio)butylmalate <=> 3-(4'-Methylthio)butylmalate in the cytosol. 2-(3'-methylthio)butylmalate hydroxymutase (EC 5.4.4.-), encoded by cdf:CD630_09900.
- 2-(5'-Methylthio)pentylmalate <=> 3-(5'-Methylthio)pentylmalate in the cytosol. 2-(3'-methylthio)pentylmalate hydroxymutase (EC 5.4.4.-), encoded by cdf:CD630_09900.
- 2-(6'-Methylthio)hexylmalate <=> 3-(6'-Methylthio)hexylmalate in the cytosol. 2-(3'-methylthio)hexylmalate hydroxymutase (EC 5.4.4.-), encoded by cdf:CD630_09900.
- 2-(3'-Methylthio)propylmalate <=> 3-(3'-Methylthio)propylmalate in the cytosol. 2-(3'-methylthio)propylmalate hydroxymutase (EC 5.4.4.-), encoded by cdf:CD630_09900.

Subsystem: Glucosinolate biosynthesis